Cardiolipin Biosynthesis CL(18:2(9Z,12Z)/14:0/20:4(5Z,8Z,11Z,14Z)/22:6(4Z,7Z,10Z,13Z,16Z,19Z)) (SMP0656571)

Organism: Rattus norvegicus
Category: Metabolite Pathway / Metabolic

Description:
Cardiolipin (CL) is an important component of the inner mitochondrial membrane where it constitutes about 20% of the total lipid composition. It is essential for the optimal function of numerous enzymes that are involved in mitochondrial energy metabolism (Wikipedia). Cardiolipin biosynthesis occurs mainly in the mitochondria, but there also exists an alternative synthesis route for CDP-diacylglycerol that takes place in the endoplasmic reticulum. This second route may supplement this pathway. All membrane-localized enzymes are coloured dark green in the image. First, dihydroxyacetone phosphate (or glycerone phosphate) from glycolysis is used by the cytosolic enzyme glycerol-3-phosphate dehydrogenase [NAD(+)] to synthesize sn-glycerol 3-phosphate. Second, the mitochondrial outer membrane enzyme glycerol-3-phosphate acyltransferase esterifies an acyl-group to the sn-1 position of sn-glycerol 3-phosphate to form 1-acyl-sn-glycerol 3-phosphate (lysophosphatidic acid or LPA). Third, the enzyme 1-acyl-sn-glycerol-3-phosphate acyltransferase converts LPA into phosphatidic acid (PA or 1,2-diacyl-sn-glycerol 3-phosphate) by esterifying an acyl-group to the sn-2 position of the glycerol backbone. PA is then transferred to the inner mitochondrial membrane to continue cardiolipin synthesis. Fourth, magnesium-dependent phosphatidate cytidylyltransferase catalyzes the conversion of PA into CDP-diacylglycerol. Fifth, CDP-diacylglycerol--glycerol-3-phosphate 3-phosphatidyltransferase synthesizes phosphatidylglycerophosphate (PGP). Sixth, phosphatidylglycerophosphatase and protein-tyrosine phosphatase dephosphorylates PGP to form phosphatidylglycerol (PG). Last, cardiolipin synthase catalyzes the synthesis of cardiolipin by transferring a phosphatidyl group from a second CDP-diacylglycerol to PG. It requires a divalent metal cation cofactor.

References:
PMID 15057822, PMID 22673903, PMID 15489334, PMID 15632090